Limonene and pinene degradation in Loigolactobacillus coryniformis subsp. coryniformis CECT 5711
Subsystem of Lactobacillus coryniformis subsp. coryniformis CECT 5711 (Tjmoutinho/Lactobacillus), a genome-scale metabolic model of Loigolactobacillus coryniformis subsp. coryniformis CECT 5711. It holds 3 reactions and 2 genes.
The model file names no subsystems; reactions are grouped by the subsystem or pathway that their identifiers have in BiGG, VMH, KEGG or MetaCyc, so a group may be only a fragment of its pathway.

reaction | equation | compartment | EC | gene rule | PMID
trans-2-Methyl-5-isopropylhexa-2,5-dienal dehydrogenase | H2O + NAD + trans-2-Methyl-5-isopropylhexa-2,5-dienal <=> NADH + 2 H+ + trans-2-Methyl-5-isopropylhexa-2,5-dienoic acid | cytosol | 1.2.1.- | 1185325_._3_._peg_._2363 | -
cis-2-Methyl-5-isopropylhexa-2,5-dienal dehydrogenase | H2O + NAD + cis-2-Methyl-5-isopropylhexa-2,5-dienal <=> NADH + 2 H+ + cis-2-Methyl-5-isopropylhexa-2,5-dienoic acid | cytosol | 1.2.1.- | 1185325_._3_._peg_._2363 | -
rxn04238 | H2O + 4-Isopropenyl-2-oxy-cyclohexanecarboxyl-CoA <=> H+ + 3-Isopropenylpimelyl-CoA | cytosol | 3.7.1.- | 1185325_._3_._peg_._226 | -